Butanoate metabolism in Staphylococcus sp HGB0015
Subsystem of AGORA2 Staphylococcus sp HGB0015, a genome-scale metabolic model of Staphylococcus sp HGB0015, version 2.01. It holds 5 reactions and 5 genes.

reaction | equation | compartment | EC | gene rule | PMID
acetolactate decarboxylase | (S)-2-Acetolactate + H+ => (R)-Acetoin + CO2 | cytosol | 4.1.1.5 | HMPREF1208_RS00205 or HMPREF1208_RS08760 | -
acyl-CoA dehydrogenase (butanoyl-CoA) | Butanoyl-CoA + FAD <=> crotonoyl-CoA(4-) + FADH2 | cytosol | 1.3.3.6, 1.3.8.1, 1.3.8.7 | HMPREF1208_RS10185 | -
glutaryl-CoA dehydrogenase | FAD + glutaryl-CoA(5-) + H+ => crotonoyl-CoA(4-) + CO2 + FADH2 | cytosol | 1.3.8.6 | HMPREF1208_RS10185 | -
acetoacetyl-CoA reductase reversible | Acetoacetyl-CoA + H+ + NADPH => (S)-3-hydroxybutanoyl-CoA(4-) + NADP+ | cytosol | - | HMPREF1208_RS07635 | -
succinate-semialdehyde dehydrogenase (NADP), reversible | H2O + NADP+ + Succinic semialdehyde <=> 2 H+ + NADPH + Succinate | cytosol | 1.2.1.16 | HMPREF1208_RS08970 | -